AC (cumbof/muODE), a genome-scale metabolic model of an organism or community that the file does not name: subsystems with one or two reactions (part 1 of 3)

1. diphosphate phosphohydrolase, EC 3.6.1.1
   H2O + PPi -> 2 Phosphate + H+  (cytosol)
   Genes: CP102254_1_2773
2. Triphosphate phosphohydrolase, EC 3.6.1.1
   H2O + Triphosphate -> PPi + Phosphate + H+  (cytosol)
   Genes: CP102254_1_2773
Subsystem: PPI-HYD

1. porphobilinogen:(4-[2-carboxyethyl]-3-[carboxymethyl]pyrrol-2-yl)methyltransferase (hydrolysing), EC 2.5.1.61
   H2O + 4 Porphobilinogen -> 4 NH3 + Hydroxymethylbilane  (cytosol)
   Genes: CP102254_1_1676
Subsystem: dipyrromethane cofactor biosynthesis

1. ATP phosphohydrolase (protein-secreting), EC 7.1.2.2
   H2O + ATP -> Phosphate + H+ + ADP  (cytosol)
   Genes: CP102254_1_1733 or CP102254_1_2261 or CP102254_1_458 or CP102254_1_998
2. Na+ F1FO ATP synthase, EC 7.2.2.1
   Phosphate [cytosol] + H+ [cytosol] + ADP [cytosol] + 4 Na+ [extracellular space] -> H2O [cytosol] + ATP [cytosol] + 4 Na+ [cytosol]
   Genes: CP102254_1_1733 or CP102254_1_2261 or CP102254_1_458
Subsystem: NA-F0F1ATPSYN

1. ATP phosphohydrolase (protein-secreting), EC 7.1.2.2
   H2O + ATP -> Phosphate + H+ + ADP  (cytosol)
   Genes: CP102254_1_1733 or CP102254_1_2261 or CP102254_1_458 or CP102254_1_998
2. phosphate-transporting ATPase, EC 7.3.2.1
   H2O [cytosol] + ATP [cytosol] + Phosphate [extracellular space] -> 2 Phosphate [cytosol] + H+ [cytosol] + ADP [cytosol]
   Genes: CP102254_1_1339 or CP102254_1_2462
Subsystem: PI-ABC-TRANS

1. ATP phosphohydrolase (protein-secreting), EC 7.1.2.2
   H2O + ATP -> Phosphate + H+ + ADP  (cytosol)
   Genes: CP102254_1_1733 or CP102254_1_2261 or CP102254_1_458 or CP102254_1_998
Subsystem: arsenate detoxification III (mycothiol)

1. ATP phosphohydrolase (protein-secreting), EC 7.1.2.2
   H2O + ATP -> Phosphate + H+ + ADP  (cytosol)
   Genes: CP102254_1_1733 or CP102254_1_2261 or CP102254_1_458 or CP102254_1_998
Subsystem: poly(ribitol phosphate) wall teichoic acid biosynthesis I (B. subtilis)

1. ATP phosphohydrolase (protein-secreting), EC 7.1.2.2
   H2O + ATP -> Phosphate + H+ + ADP  (cytosol)
   Genes: CP102254_1_1733 or CP102254_1_2261 or CP102254_1_458 or CP102254_1_998
Subsystem: poly(ribitol phosphate) wall teichoic acid biosynthesis II (S. aureus)

1. ATP phosphohydrolase (protein-secreting), EC 7.1.2.2
   H2O + ATP -> Phosphate + H+ + ADP  (cytosol)
   Genes: CP102254_1_1733 or CP102254_1_2261 or CP102254_1_458 or CP102254_1_998
Subsystem: poly(3-O-beta-D-glucopyranosyl-N-acetylgalactosamine 1-phosphate) wall teichoic acid biosynthesis

1. ATP phosphohydrolase (protein-secreting), EC 7.1.2.2
   H2O + ATP -> Phosphate + H+ + ADP  (cytosol)
   Genes: CP102254_1_1733 or CP102254_1_2261 or CP102254_1_458 or CP102254_1_998
Subsystem: arsenate detoxification II

1. ATP phosphohydrolase (protein-secreting), EC 7.1.2.2
   H2O + ATP -> Phosphate + H+ + ADP  (cytosol)
   Genes: CP102254_1_1733 or CP102254_1_2261 or CP102254_1_458 or CP102254_1_998
2. ATP phosphohydrolase (molybdate-importing), EC 3.6.3.29, 3.A.1.8.-
   H2O [cytosol] + ATP [cytosol] + Molybdate [extracellular space] -> Phosphate [cytosol] + H+ [cytosol] + ADP [cytosol] + Molybdate [cytosol]
Subsystem: molybdenum cofactor biosynthesis

1. ATP phosphohydrolase (protein-secreting), EC 7.1.2.2
   H2O + ATP -> Phosphate + H+ + ADP  (cytosol)
   Genes: CP102254_1_1733 or CP102254_1_2261 or CP102254_1_458 or CP102254_1_998
Subsystem: roxarsone degradation I

1. ATP phosphohydrolase (protein-secreting), EC 7.1.2.2
   H2O + ATP -> Phosphate + H+ + ADP  (cytosol)
   Genes: CP102254_1_1733 or CP102254_1_2261 or CP102254_1_458 or CP102254_1_998
2. phosphate-transporting ATPase, EC 7.3.2.1
   H2O [cytosol] + ATP [cytosol] + Phosphate [extracellular space] -> 2 Phosphate [cytosol] + H+ [cytosol] + ADP [cytosol]
   Genes: CP102254_1_1339 or CP102254_1_2462
Subsystem: arsenate detoxification I

1. ATP phosphohydrolase (protein-secreting), EC 7.1.2.2
   H2O + ATP -> Phosphate + H+ + ADP  (cytosol)
   Genes: CP102254_1_1733 or CP102254_1_2261 or CP102254_1_458 or CP102254_1_998
Subsystem: PWY-8421

1. ATP phosphohydrolase (protein-secreting), EC 7.1.2.2
   H2O + ATP -> Phosphate + H+ + ADP  (cytosol)
   Genes: CP102254_1_1733 or CP102254_1_2261 or CP102254_1_458 or CP102254_1_998
Subsystem: PWY-8422

1. ATP phosphohydrolase (protein-secreting), EC 7.1.2.2
   H2O + ATP -> Phosphate + H+ + ADP  (cytosol)
   Genes: CP102254_1_1733 or CP102254_1_2261 or CP102254_1_458 or CP102254_1_998
Subsystem: PWY-8423

1. ATP phosphohydrolase (protein-secreting), EC 7.1.2.2
   H2O + ATP -> Phosphate + H+ + ADP  (cytosol)
   Genes: CP102254_1_1733 or CP102254_1_2261 or CP102254_1_458 or CP102254_1_998
Subsystem: PWY2B4Q-9

1. glutathione:NAD+ oxidoreductase, EC 1.8.1.7
   NAD + 2 GSH <-> H+ + NADH + Oxidized glutathione  (cytosol)
   Genes: CP102254_1_153
2. glutathione:NADP+ oxidoreductase, EC 1.8.1.7
   2 GSH + NADP <-> H+ + Oxidized glutathione + NADPH  (cytosol)
   Genes: CP102254_1_153
Subsystem: glutathione-peroxide redox reactions

1. NAD+ phosphohydrolase, EC 3.6.1.23, 3.6.1.9
   H2O + NAD -> 2 H+ + AMP + Nicotinamide ribonucleotide  (cytosol)
   Genes: CP102254_1_1102
2. Deamino-NAD+ nucleotidohydrolase, EC 3.6.1.23, 3.6.1.9
   H2O + Deamido-NAD -> 2 H+ + AMP + Nicotinate ribonucleotide  (cytosol)
   Genes: CP102254_1_1102
Subsystem: NAD salvage pathway III (to nicotinamide riboside)

1. L-Glutamate:NADP+ oxidoreductase (transaminating), EC 1.4.1.13
   H+ + NADPH + 2-Oxoglutarate + L-Glutamine -> NADP + 2 L-Glutamate  (cytosol)
   Genes: CP102254_1_1433 and (CP102254_1_1434 or CP102254_1_2434 or CP102254_1_2628)
2. L-Glutamate:NADP+ oxidoreductase (deaminating), EC 1.4.1.3, 1.4.1.4
   H2O + NADP + L-Glutamate <-> H+ + NH3 + NADPH + 2-Oxoglutarate  (cytosol)
   Genes: ((CP102254_1_1433 or CP102254_1_34) and (CP102254_1_1434 or CP102254_1_2434 or CP102254_1_2628)) or CP102254_1_3215
Subsystem: L-glutamine degradation II

1. carbonate hydro-lyase (carbon-dioxide-forming), EC 4.2.1.1
   H+ + H2CO3 <-> H2O + CO2  (cytosol)
   Genes: CP102254_1_923
2. carbamate hydro-lyase, EC 3.5.1.110, 4.2.1.104
   2 H+ + Carbamate <-> CO2 + NH3  (cytosol)
Subsystem: cyanate degradation

1. carbonate hydro-lyase (carbon-dioxide-forming), EC 4.2.1.1
   H+ + H2CO3 <-> H2O + CO2  (cytosol)
   Genes: CP102254_1_923
Subsystem: H2CO3-ANHYDRASE

1. carbonate hydro-lyase (carbon-dioxide-forming), EC 4.2.1.1
   H+ + H2CO3 <-> H2O + CO2  (cytosol)
   Genes: CP102254_1_923
Subsystem: CO2 fixation into oxaloacetate (anaplerotic)

1. ATP:nicotinamide-nucleotide adenylyltransferase, EC 2.7.7.18
   ATP + Nicotinamide ribonucleotide <-> PPi + NAD  (cytosol)
2. ATP:nicotinamide-nucleotide adenylyltransferase, EC 2.7.7.18
   ATP + Nicotinate ribonucleotide <-> PPi + Deamido-NAD  (cytosol)
Subsystem: NAD biosynthesis III (from nicotinamide)

1. ATP:nicotinamide-nucleotide adenylyltransferase, EC 2.7.7.18
   ATP + Nicotinamide ribonucleotide <-> PPi + NAD  (cytosol)
2. ATP:nicotinamide-nucleotide adenylyltransferase, EC 2.7.7.18
   ATP + Nicotinate ribonucleotide <-> PPi + Deamido-NAD  (cytosol)
Subsystem: NAD salvage pathway IV (from nicotinamide riboside)

1. Carbon-dioxide:ammonia ligase (ADP-forming,carbamate-phosphorylating), EC 6.3.4.16
   H2O + CO2 + NH3 + 2 ATP -> Phosphate + 3 H+ + 2 ADP + Carbamoylphosphate  (cytosol)
   Genes: CP102254_1_2507
2. ATP:carbamate phosphotransferase, EC 2.7.2.2
   ATP + Carbamate <-> ADP + Carbamoylphosphate  (cytosol)
   Genes: CP102254_1_2349
Subsystem: guadinomine B biosynthesis

1. ATP:riboflavin 5'-phosphotransferase, EC 2.7.1.26
   Riboflavin + ATP -> H+ + ADP + FMN  (cytosol)
2. ATP:FMN adenylyltransferase, EC 2.7.7.2
   ATP + FMN <-> PPi + FAD  (cytosol)
Subsystem: flavin biosynthesis IV (mammalian)

1. ATP:L-methionine S-adenosyltransferase, EC 2.5.1.6
   H2O + ATP + L-Methionine -> PPi + Phosphate + H+ + S-Adenosyl-L-methionine  (cytosol)
   Genes: CP102254_1_3186
2. ATP:L-selenomethione S-adenosyltransferase, EC 2.5.1.6
   H2O + ATP + Selenomethionine -> PPi + Phosphate + H+ + Se-Adenosylselenomethionine  (cytosol)
   Genes: CP102254_1_3186
Subsystem: L-methionine degradation I (to L-homocysteine)

1. ATP:L-methionine S-adenosyltransferase, EC 2.5.1.6
   H2O + ATP + L-Methionine -> PPi + Phosphate + H+ + S-Adenosyl-L-methionine  (cytosol)
   Genes: CP102254_1_3186
2. ATP:L-selenomethione S-adenosyltransferase, EC 2.5.1.6
   H2O + ATP + Selenomethionine -> PPi + Phosphate + H+ + Se-Adenosylselenomethionine  (cytosol)
   Genes: CP102254_1_3186
Subsystem: S-adenosyl-L-methionine cycle II

1. ATP:L-methionine S-adenosyltransferase, EC 2.5.1.6
   H2O + ATP + L-Methionine -> PPi + Phosphate + H+ + S-Adenosyl-L-methionine  (cytosol)
   Genes: CP102254_1_3186
2. ATP:L-selenomethione S-adenosyltransferase, EC 2.5.1.6
   H2O + ATP + Selenomethionine -> PPi + Phosphate + H+ + Se-Adenosylselenomethionine  (cytosol)
   Genes: CP102254_1_3186
Subsystem: S-adenosyl-L-methionine biosynthesis

1. Pyruvaldehyde:NAD+ oxidoreductase, EC 1.2.1.22
   H2O + NAD + 2-Oxopropanal -> 2 H+ + Pyruvate + NADH  (cytosol)
   Genes: CP102254_1_1809
Subsystem: methylglyoxal degradation VII

1. Pyruvaldehyde:NAD+ oxidoreductase, EC 1.2.1.22
   H2O + NAD + 2-Oxopropanal -> 2 H+ + Pyruvate + NADH  (cytosol)
   Genes: CP102254_1_1809
2. (S)-lactaldehyde:NAD+ oxidoreductase, EC 1.2.1.21
   H2O + NAD + L-Lactaldehyde -> 2 H+ + NADH + L-Lactate  (cytosol)
   Genes: CP102254_1_1809
Subsystem: L-rhamnose degradation II

1. Pyruvaldehyde:NAD+ oxidoreductase, EC 1.2.1.22
   H2O + NAD + 2-Oxopropanal -> 2 H+ + Pyruvate + NADH  (cytosol)
   Genes: CP102254_1_1809
2. (S)-lactaldehyde:NAD+ oxidoreductase, EC 1.2.1.21
   H2O + NAD + L-Lactaldehyde -> 2 H+ + NADH + L-Lactate  (cytosol)
   Genes: CP102254_1_1809
Subsystem: L-lactaldehyde degradation (aerobic)

1. (S)-malate:NAD+ oxidoreductase (decarboxylating), EC 1.1.1.38
   NAD + L-Malate -> CO2 + Pyruvate + NADH  (cytosol)
   Genes: CP102254_1_550
2. oxaloacetate carboxy-lyase (pyruvate-forming), EC 1.1.1.40
   H+ + Oxaloacetate -> CO2 + Pyruvate  (cytosol)
   Genes: CP102254_1_1283 or CP102254_1_550
Subsystem: L-malate degradation II

1. acetaldehyde:NAD+ oxidoreductase (CoA-acetylating), EC 1.2.1.10
   NAD + CoA + Acetaldehyde <-> H+ + NADH + Acetyl-CoA  (cytosol)
2. butanal:NAD+ oxidoreductase (CoA-acylating), EC 1.2.1.10
   NAD + CoA + Butanal <-> H+ + NADH + Butyryl-CoA  (cytosol)
Subsystem: 2-hydroxypenta-2,4-dienoate degradation

1. acetaldehyde:NAD+ oxidoreductase (CoA-acetylating), EC 1.2.1.10
   NAD + CoA + Acetaldehyde <-> H+ + NADH + Acetyl-CoA  (cytosol)
2. butanal:NAD+ oxidoreductase (CoA-acylating), EC 1.2.1.10
   NAD + CoA + Butanal <-> H+ + NADH + Butyryl-CoA  (cytosol)
Subsystem: triethylamine degradation

1. acetaldehyde:NAD+ oxidoreductase (CoA-acetylating), EC 1.2.1.10
   NAD + CoA + Acetaldehyde <-> H+ + NADH + Acetyl-CoA  (cytosol)
2. butanal:NAD+ oxidoreductase (CoA-acylating), EC 1.2.1.10
   NAD + CoA + Butanal <-> H+ + NADH + Butyryl-CoA  (cytosol)
Subsystem: sulfoacetaldehyde degradation IV

1. acetyl-CoA:phosphate acetyltransferase, EC 2.3.1.8
   Phosphate + Acetyl-CoA <-> CoA + Acetylphosphate  (cytosol)
   Genes: CP102254_1_2188
2. acetyl-phosphate:sulfite S-acetyltransferase (acyl-phosphate hydrolysing, 2-oxoethyl-forming), EC 2.3.3.15
   Phosphate + Sulfoacetaldehyde -> Acetylphosphate + Sulfite  (cytosol)
   Genes: CP102254_1_1445 or CP102254_1_1988 or CP102254_1_2112
Subsystem: sulfoacetaldehyde degradation I

1. acetyl-CoA:phosphate acetyltransferase, EC 2.3.1.8
   Phosphate + Acetyl-CoA <-> CoA + Acetylphosphate  (cytosol)
   Genes: CP102254_1_2188
2. acetyl-phosphate:sulfite S-acetyltransferase (acyl-phosphate hydrolysing, 2-oxoethyl-forming), EC 2.3.3.15
   Phosphate + Sulfoacetaldehyde -> Acetylphosphate + Sulfite  (cytosol)
   Genes: CP102254_1_1445 or CP102254_1_1988 or CP102254_1_2112
Subsystem: sulfolactate degradation II

1. L-Glutamate:NAD+ oxidoreductase (deaminating), EC 1.4.1.3
   H2O + NAD + L-Glutamate <-> H+ + NH3 + NADH + 2-Oxoglutarate  (cytosol)
   Genes: CP102254_1_3215
Subsystem: L-alanine degradation II (to D-lactate)

1. L-Glutamate:NAD+ oxidoreductase (deaminating), EC 1.4.1.3
   H2O + NAD + L-Glutamate <-> H+ + NH3 + NADH + 2-Oxoglutarate  (cytosol)
   Genes: CP102254_1_3215
Subsystem: L-glutamate degradation I

1. L-Glutamate:NAD+ oxidoreductase (deaminating), EC 1.4.1.3
   H2O + NAD + L-Glutamate <-> H+ + NH3 + NADH + 2-Oxoglutarate  (cytosol)
   Genes: CP102254_1_3215
2. L-Glutamate:NADP+ oxidoreductase (deaminating), EC 1.4.1.3, 1.4.1.4
   H2O + NADP + L-Glutamate <-> H+ + NH3 + NADPH + 2-Oxoglutarate  (cytosol)
   Genes: ((CP102254_1_1433 or CP102254_1_34) and (CP102254_1_1434 or CP102254_1_2434 or CP102254_1_2628)) or CP102254_1_3215
Subsystem: L-glutamate biosynthesis II

1. L-Glutamate:NAD+ oxidoreductase (deaminating), EC 1.4.1.3
   H2O + NAD + L-Glutamate <-> H+ + NH3 + NADH + 2-Oxoglutarate  (cytosol)
   Genes: CP102254_1_3215
2. L-Glutamate:NADP+ oxidoreductase (deaminating), EC 1.4.1.3, 1.4.1.4
   H2O + NADP + L-Glutamate <-> H+ + NH3 + NADPH + 2-Oxoglutarate  (cytosol)
   Genes: ((CP102254_1_1433 or CP102254_1_34) and (CP102254_1_1434 or CP102254_1_2434 or CP102254_1_2628)) or CP102254_1_3215
Subsystem: L-glutamate degradation X

1. L-Glutamate:NAD+ oxidoreductase (deaminating), EC 1.4.1.3
   H2O + NAD + L-Glutamate <-> H+ + NH3 + NADH + 2-Oxoglutarate  (cytosol)
   Genes: CP102254_1_3215
Subsystem: ethene biosynthesis IV (engineered)

1. L-Glutamate:NADP+ oxidoreductase (deaminating), EC 1.4.1.3, 1.4.1.4
   H2O + NADP + L-Glutamate <-> H+ + NH3 + NADPH + 2-Oxoglutarate  (cytosol)
   Genes: ((CP102254_1_1433 or CP102254_1_34) and (CP102254_1_1434 or CP102254_1_2434 or CP102254_1_2628)) or CP102254_1_3215
Subsystem: L-glutamate biosynthesis III

1. 2,5-dioxopentanoate:NADP+ 5-oxidoreductase, EC 1.2.1.3
   H2O + NADP + 2,5-Dioxopentanoate <-> 2 H+ + NADPH + 2-Oxoglutarate  (cytosol)
   Genes: CP102254_1_1737 or CP102254_1_1809
Subsystem: trans-4-hydroxy-L-proline degradation II

1. 2,5-dioxopentanoate:NADP+ 5-oxidoreductase, EC 1.2.1.3
   H2O + NADP + 2,5-Dioxopentanoate <-> 2 H+ + NADPH + 2-Oxoglutarate  (cytosol)
   Genes: CP102254_1_1737 or CP102254_1_1809
2. L-Arabinonate hydro-lyase, EC 4.2.1.25
   L-Arabinonate -> H2O + 2-Dehydro-3-deoxy-L-pentonate  (cytosol)
   Genes: CP102254_1_1989 or CP102254_1_403
Subsystem: L-arabinose degradation III

1. 2,5-dioxopentanoate:NADP+ 5-oxidoreductase, EC 1.2.1.3
   H2O + NADP + 2,5-Dioxopentanoate <-> 2 H+ + NADPH + 2-Oxoglutarate  (cytosol)
   Genes: CP102254_1_1737 or CP102254_1_1809
Subsystem: D-galacturonate degradation II

1. 2,5-dioxopentanoate:NADP+ 5-oxidoreductase, EC 1.2.1.3
   H2O + NADP + 2,5-Dioxopentanoate <-> 2 H+ + NADPH + 2-Oxoglutarate  (cytosol)
   Genes: CP102254_1_1737 or CP102254_1_1809
Subsystem: D-galactarate degradation II

1. 2,5-dioxopentanoate:NADP+ 5-oxidoreductase, EC 1.2.1.3
   H2O + NADP + 2,5-Dioxopentanoate <-> 2 H+ + NADPH + 2-Oxoglutarate  (cytosol)
   Genes: CP102254_1_1737 or CP102254_1_1809
Subsystem: D-glucarate degradation II

1. 2,5-dioxopentanoate:NADP+ 5-oxidoreductase, EC 1.2.1.3
   H2O + NADP + 2,5-Dioxopentanoate <-> 2 H+ + NADPH + 2-Oxoglutarate  (cytosol)
   Genes: CP102254_1_1737 or CP102254_1_1809
Subsystem: D-glucuronate degradation II

1. 2,5-dioxopentanoate:NADP+ 5-oxidoreductase, EC 1.2.1.3
   H2O + NADP + 2,5-Dioxopentanoate <-> 2 H+ + NADPH + 2-Oxoglutarate  (cytosol)
   Genes: CP102254_1_1737 or CP102254_1_1809
Subsystem: L-lyxonate degradation

1. 2,5-dioxopentanoate:NADP+ 5-oxidoreductase, EC 1.2.1.3
   H2O + NADP + 2,5-Dioxopentanoate <-> 2 H+ + NADPH + 2-Oxoglutarate  (cytosol)
   Genes: CP102254_1_1737 or CP102254_1_1809
2. D-Xylonate hydro-lyase, EC 4.2.1.82
   D-Xylonate -> H2O + 2-Dehydro-3-deoxy-D-xylonate  (cytosol)
   Genes: CP102254_1_1989 or CP102254_1_403
Subsystem: D-xylose degradation V

1. oxalate:oxygen oxidoreductase, EC 1.2.3.4
   2 H+ + O2 + Oxalate -> 2 CO2 + H2O2  (cytosol)
   Genes: CP102254_1_1464 or CP102254_1_1467 or CP102254_1_2259 or CP102254_1_460
Subsystem: oxalate degradation IV

1. Superoxide:superoxide oxidoreductase, EC 1.15.1.1
   2 H+ + 2 O2- -> H2O2 + O2  (cytosol)
   Genes: CP102254_1_2431
Subsystem: ethylene biosynthesis III (microbes)

1. UTP:alpha-D-glucose-1-phosphate uridylyltransferase, EC 2.7.7.64, 2.7.7.9
   UTP + Glucose-1-phosphate <-> PPi + UDP-glucose  (cytosol)
   Genes: CP102254_1_2659
2. UTP:beta-L-arabinose-1-phosphate uridylyltransferase, EC 2.7.7.64, 2.7.7.9
   UTP + beta-L-Arabinose 1-phosphate <-> PPi + UDP-L-arabinose  (cytosol)
   Genes: CP102254_1_2659
Subsystem: type I lipoteichoic acid biosynthesis (S. aureus)

1. ATP:acetate phosphotransferase, EC 2.7.2.1
   ATP + Acetate <-> ADP + Acetylphosphate  (cytosol)
   Genes: CP102254_1_2187
2. ATP:propanoate phosphotransferase, EC 2.7.2.15, 2.7.2.1
   ATP + Propionate <-> ADP + Propionyl phosphate  (cytosol)
   Genes: CP102254_1_2187
Subsystem: glycine degradation (Stickland reaction)

1. L-Alanine:glyoxylate aminotransferase, EC 2.6.1.44
   Glyoxalate + L-Alanine -> Pyruvate + Glycine  (cytosol)
   Genes: CP102254_1_1479 or CP102254_1_1971 or CP102254_1_2096 or CP102254_1_2233 or CP102254_1_405 or CP102254_1_563
Subsystem: glycine biosynthesis III

1. L-Alanine:NAD+ oxidoreductase (deaminating), EC 1.4.1.1
   H2O + NAD + L-Alanine -> H+ + Pyruvate + NH3 + NADH  (cytosol)
   Genes: CP102254_1_3246
Subsystem: L-alanine degradation IV

1. UDP-N-acetyl-D-glucosamine 4-epimerase, EC 5.1.3.2
   UDP-N-acetylglucosamine <-> UDP-N-acetyl-D-galactosamine  (cytosol)
   Genes: CP102254_1_890
Subsystem: UDP-N-acetyl-D-galactosamine biosynthesis I

1. UDP-N-acetyl-D-glucosamine 4-epimerase, EC 5.1.3.2
   UDP-N-acetylglucosamine <-> UDP-N-acetyl-D-galactosamine  (cytosol)
   Genes: CP102254_1_890
Subsystem: teichuronic acid biosynthesis (B. subtilis 168)

1. ATP:L-aspartate 4-phosphotransferase, EC 2.7.2.4
   ATP + L-Aspartate <-> ADP + 4-Phospho-L-aspartate  (cytosol)
   Genes: CP102254_1_3041
2. L-Aspartate-4-semialdehyde:NADP+ oxidoreductase (phosphorylating), EC 1.2.1.11
   Phosphate + NADP + L-Aspartate4-semialdehyde <-> H+ + NADPH + 4-Phospho-L-aspartate  (cytosol)
   Genes: CP102254_1_1985
Subsystem: ectoine biosynthesis

1. ATP:L-aspartate 4-phosphotransferase, EC 2.7.2.4
   ATP + L-Aspartate <-> ADP + 4-Phospho-L-aspartate  (cytosol)
   Genes: CP102254_1_3041
2. L-Aspartate-4-semialdehyde:NADP+ oxidoreductase (phosphorylating), EC 1.2.1.11
   Phosphate + NADP + L-Aspartate4-semialdehyde <-> H+ + NADPH + 4-Phospho-L-aspartate  (cytosol)
   Genes: CP102254_1_1985
Subsystem: spermidine biosynthesis II

1. ATP:L-aspartate 4-phosphotransferase, EC 2.7.2.4
   ATP + L-Aspartate <-> ADP + 4-Phospho-L-aspartate  (cytosol)
   Genes: CP102254_1_3041
2. L-Aspartate-4-semialdehyde:NADP+ oxidoreductase (phosphorylating), EC 1.2.1.11
   Phosphate + NADP + L-Aspartate4-semialdehyde <-> H+ + NADPH + 4-Phospho-L-aspartate  (cytosol)
   Genes: CP102254_1_1985
Subsystem: PWY-6559-2

1. ATP:L-aspartate 4-phosphotransferase, EC 2.7.2.4
   ATP + L-Aspartate <-> ADP + 4-Phospho-L-aspartate  (cytosol)
   Genes: CP102254_1_3041
2. L-Aspartate-4-semialdehyde:NADP+ oxidoreductase (phosphorylating), EC 1.2.1.11
   Phosphate + NADP + L-Aspartate4-semialdehyde <-> H+ + NADPH + 4-Phospho-L-aspartate  (cytosol)
   Genes: CP102254_1_1985
Subsystem: norspermidine biosynthesis

1. ATP:L-aspartate 4-phosphotransferase, EC 2.7.2.4
   ATP + L-Aspartate <-> ADP + 4-Phospho-L-aspartate  (cytosol)
   Genes: CP102254_1_3041
2. L-Aspartate-4-semialdehyde:NADP+ oxidoreductase (phosphorylating), EC 1.2.1.11
   Phosphate + NADP + L-Aspartate4-semialdehyde <-> H+ + NADPH + 4-Phospho-L-aspartate  (cytosol)
   Genes: CP102254_1_1985
Subsystem: grixazone biosynthesis

1. ATP:L-aspartate 4-phosphotransferase, EC 2.7.2.4
   ATP + L-Aspartate <-> ADP + 4-Phospho-L-aspartate  (cytosol)
   Genes: CP102254_1_3041
2. L-Aspartate-4-semialdehyde:NADP+ oxidoreductase (phosphorylating), EC 1.2.1.11
   Phosphate + NADP + L-Aspartate4-semialdehyde <-> H+ + NADPH + 4-Phospho-L-aspartate  (cytosol)
   Genes: CP102254_1_1985
Subsystem: L-methionine biosynthesis IV

1. ATP:L-aspartate 4-phosphotransferase, EC 2.7.2.4
   ATP + L-Aspartate <-> ADP + 4-Phospho-L-aspartate  (cytosol)
   Genes: CP102254_1_3041
2. L-Aspartate-4-semialdehyde:NADP+ oxidoreductase (phosphorylating), EC 1.2.1.11
   Phosphate + NADP + L-Aspartate4-semialdehyde <-> H+ + NADPH + 4-Phospho-L-aspartate  (cytosol)
   Genes: CP102254_1_1985
Subsystem: cremeomycin biosynthesis

1. L-Aspartate:ammonia ligase (AMP-forming), EC 6.3.5.4
   NH3 + ATP + L-Aspartate -> PPi + 2 H+ + AMP + L-Asparagine  (cytosol)
   Genes: CP102254_1_896
2. L-aspartate:L-glutamine amido-ligase (AMP-forming), EC 6.3.5.4
   H2O + ATP + L-Glutamine + L-Aspartate -> PPi + 2 H+ + AMP + L-Glutamate + L-Asparagine  (cytosol)
   Genes: CP102254_1_896
Subsystem: L-asparagine biosynthesis I

1. L-Aspartate:ammonia ligase (AMP-forming), EC 6.3.5.4
   NH3 + ATP + L-Aspartate -> PPi + 2 H+ + AMP + L-Asparagine  (cytosol)
   Genes: CP102254_1_896
Subsystem: L-asparagine biosynthesis II

1. L-Asparagine amidohydrolase, EC 3.5.1.38, 3.5.1.2
   H2O + L-Asparagine -> NH3 + L-Aspartate  (cytosol)
   Genes: CP102254_1_2224
Subsystem: PWY-8402

1. L-aspartate 1-carboxy-lyase (beta-alanine-forming), EC 4.1.1.11
   H+ + L-Aspartate -> CO2 + beta-Alanine  (cytosol)
   Genes: CP102254_1_3160
Subsystem: beta-alanine biosynthesis III

1. L-aspartate 1-carboxy-lyase (beta-alanine-forming), EC 4.1.1.11
   H+ + L-Aspartate -> CO2 + beta-Alanine  (cytosol)
   Genes: CP102254_1_3160
2. 3-Sulfo-L-alanine carboxy-lyase (taurine-forming), EC 4.1.1.29
   H+ + L-Cysteate -> CO2 + Taurine  (cytosol)
   Genes: CP102254_1_3159
Subsystem: L-glutamate degradation IX (via 4-aminobutanoate)

1. L-Aspartate ammonia-lyase, EC 3.5.1.38, 3.5.1.2
   L-Aspartate -> NH3 + Fumarate  (cytosol)
   Genes: CP102254_1_2224
Subsystem: PWY-8419

1. ATP:riboflavin 5'-phosphotransferase, EC 2.7.1.26
   Riboflavin + ATP -> H+ + ADP + FMN  (cytosol)
Subsystem: 5,6-dimethylbenzimidazole biosynthesis I (aerobic)

1. ATP:riboflavin 5'-phosphotransferase, EC 2.7.1.26
   Riboflavin + ATP -> H+ + ADP + FMN  (cytosol)
Subsystem: roseoflavin biosynthesis

1. L-Arginine iminohydrolase, EC 3.5.3.6
   H2O + L-Arginine -> NH3 + Citrulline  (cytosol)
Subsystem: PWY4

1. L-arginine carboxy-lyase (agmatine-forming), EC 4.1.1.19
   H+ + L-Arginine -> CO2 + Agmatine  (cytosol)
   Genes: CP102254_1_74
Subsystem: L-arginine degradation IV (arginine decarboxylase/agmatine deiminase pathway)

1. L-arginine carboxy-lyase (agmatine-forming), EC 4.1.1.19
   H+ + L-Arginine -> CO2 + Agmatine  (cytosol)
   Genes: CP102254_1_74
Subsystem: putrescine biosynthesis I

1. L-arginine carboxy-lyase (agmatine-forming), EC 4.1.1.19
   H+ + L-Arginine -> CO2 + Agmatine  (cytosol)
   Genes: CP102254_1_74
Subsystem: putrescine biosynthesis II

1. L-arginine carboxy-lyase (agmatine-forming), EC 4.1.1.19
   H+ + L-Arginine -> CO2 + Agmatine  (cytosol)
   Genes: CP102254_1_74
Subsystem: spermidine biosynthesis III

1. L-arginine carboxy-lyase (agmatine-forming), EC 4.1.1.19
   H+ + L-Arginine -> CO2 + Agmatine  (cytosol)
   Genes: CP102254_1_74
Subsystem: arginine dependent acid resistance

1. L-arginine carboxy-lyase (agmatine-forming), EC 4.1.1.19
   H+ + L-Arginine -> CO2 + Agmatine  (cytosol)
   Genes: CP102254_1_74
Subsystem: L-arginine degradation III (arginine decarboxylase/agmatinase pathway)

1. acetyl-CoA:L-serine O-acetyltransferase, EC 2.3.1.30
   Acetyl-CoA + L-Serine -> CoA + O-Acetyl-L-serine  (cytosol)
   Genes: CP102254_1_2249
Subsystem: D-cycloserine biosynthesis

1. Formaldehyde:NAD+ oxidoreductase, EC 1.2.1.46
   H2O + NAD + Formaldehyde -> 2 H+ + NADH + Formate  (cytosol)
   Genes: CP102254_1_1809
Subsystem: formaldehyde oxidation IV (thiol-independent)

1. L-Phenylalanine:2-oxoglutarate aminotransferase, EC 2.6.1.1, 2.6.1.57, 2.6.1.27
   2-Oxoglutarate + L-Phenylalanine <-> L-Glutamate + Phenylpyruvate  (cytosol)
   Genes: CP102254_1_1375 or CP102254_1_2541 or CP102254_1_405 or CP102254_1_563
Subsystem: L-homophenylalanine biosynthesis

1. (S)-Lactate:NAD+ oxidoreductase, EC 1.1.1.27
   NAD + L-Lactate <-> H+ + Pyruvate + NADH  (cytosol)
   Genes: CP102254_1_2067 or CP102254_1_2331
2. 3-Mercaptolactate:NAD+ oxidoreductase, EC 1.1.1.27
   NAD + 3-Mercaptolactate <-> H+ + NADH + Mercaptopyruvate  (cytosol)
   Genes: CP102254_1_2067 or CP102254_1_2331
Subsystem: pyruvate fermentation to lactate

1. Succinate-semialdehyde:NAD+ oxidoreductase, EC 1.2.1.16
   H2O + NAD + 4-Oxobutanoate -> 2 H+ + NADH + Succinate  (cytosol)
   Genes: CP102254_1_1809
Subsystem: N-methylpyrrolidone degradation

1. Succinate-semialdehyde:NADP+ oxidoreductase, EC 1.2.1.79
   H2O + NADP + 4-Oxobutanoate -> 2 H+ + NADPH + Succinate  (cytosol)
   Genes: CP102254_1_1809
2. 5-carboxymethyl-2-hydroxymuconic-semialdehyde:NAD+ oxidoreductase, EC 1.2.1.60
   H2O + NAD + 5-Carboxymethyl-2-hydroxymuconic semialdehyde <-> 2 H+ + NADH + 5-Carboxymethyl-2-hydroxymuconate  (cytosol)
   Genes: CP102254_1_1809
Subsystem: 4-hydroxyphenylacetate degradation

1. Succinate-semialdehyde:NADP+ oxidoreductase, EC 1.2.1.79
   H2O + NADP + 4-Oxobutanoate -> 2 H+ + NADPH + Succinate  (cytosol)
   Genes: CP102254_1_1809
Subsystem: nicotine degradation II (pyrrolidine pathway)

1. Acetyl-CoA:carbon-dioxide ligase (ADP-forming), EC 6.4.1.2
   ATP + H2CO3 + Acetyl-CoA -> Phosphate + H+ + ADP + Malonyl-CoA  (cytosol)
   Genes: CP102254_1_1283 or CP102254_1_3115 or CP102254_1_3117
Subsystem: jadomycin biosynthesis

1. L-threonine acetaldehyde-lyase (glycine-forming), EC 4.1.2.48, 4.1.2.5
   L-Threonine -> Acetaldehyde + Glycine  (cytosol)
2. L-Allothreonine acetaldehyde-lyase, EC 4.1.2.48, 4.1.2.5
   L-Allothreonine <-> Acetaldehyde + Glycine  (cytosol)
Subsystem: glycine biosynthesis IV

1. D-Mannitol-1-phosphate:NAD+ 5-oxidoreductase, EC 1.1.1.17
   NAD + D-mannitol-1-phosphate <-> H+ + NADH + D-fructose-6-phosphate  (cytosol)
   Genes: CP102254_1_109 or CP102254_1_1651 or CP102254_1_19 or CP102254_1_2301 or CP102254_1_2975 or CP102254_1_2980 or CP102254_1_2984 or CP102254_1_3124 or CP102254_1_615 or CP102254_1_988
2. D-Mannitol-1-phosphate:NAD+ 5-oxidoreductase, EC 1.1.1.17
   NAD + D-mannitol-1-phosphate <-> H+ + NADH + 6-O-phosphonato-beta-D-fructofuranose  (cytosol)
   Genes: CP102254_1_109 or CP102254_1_1651 or CP102254_1_19 or CP102254_1_2121 or CP102254_1_2299 or CP102254_1_2301 or CP102254_1_2975 or CP102254_1_2980 or CP102254_1_2984 or CP102254_1_3124 or CP102254_1_615 or CP102254_1_934 or CP102254_1_988
Subsystem: mannitol degradation I

1. Succinyl-CoA:acetyl-CoA C-acyltransferase, EC 2.3.1.16, 2.3.1.9
   CoA + 3-Oxoadipyl-CoA -> Acetyl-CoA + Succinyl-CoA  (cytosol)
   Genes: CP102254_1_2108
Subsystem: 3-oxoadipate degradation

1. Succinyl-CoA:acetyl-CoA C-acyltransferase, EC 2.3.1.16, 2.3.1.9
   CoA + 3-Oxoadipyl-CoA -> Acetyl-CoA + Succinyl-CoA  (cytosol)
   Genes: CP102254_1_2108
Subsystem: 4-methylcatechol degradation (ortho cleavage)

1. sn-Glycerol-3-phosphate:NAD+ 2-oxidoreductase, EC 1.1.1.94
   H+ + NADH + Glycerone-phosphate -> NAD + Glycerol-3-phosphate  (cytosol)
   Genes: CP102254_1_1374
2. sn-Glycerol-3-phosphate:NADP+ 2-oxidoreductase, EC 1.1.1.94
   H+ + NADPH + Glycerone-phosphate -> NADP + Glycerol-3-phosphate  (cytosol)
   Genes: CP102254_1_1374
Subsystem: CDP-diacylglycerol biosynthesis I

1. sn-Glycerol-3-phosphate:NAD+ 2-oxidoreductase, EC 1.1.1.94
   H+ + NADH + Glycerone-phosphate -> NAD + Glycerol-3-phosphate  (cytosol)
   Genes: CP102254_1_1374
2. sn-Glycerol-3-phosphate:NADP+ 2-oxidoreductase, EC 1.1.1.94
   H+ + NADPH + Glycerone-phosphate -> NADP + Glycerol-3-phosphate  (cytosol)
   Genes: CP102254_1_1374
Subsystem: CDP-diacylglycerol biosynthesis III

1. sn-Glycerol-3-phosphate:NAD+ 2-oxidoreductase, EC 1.1.1.94
   H+ + NADH + Glycerone-phosphate -> NAD + Glycerol-3-phosphate  (cytosol)
   Genes: CP102254_1_1374
2. sn-Glycerol-3-phosphate:NADP+ 2-oxidoreductase, EC 1.1.1.94
   H+ + NADPH + Glycerone-phosphate -> NADP + Glycerol-3-phosphate  (cytosol)
   Genes: CP102254_1_1374
Subsystem: CDP-diacylglycerol biosynthesis II

1. ATP:glycerol 3-phosphotransferase, EC 2.7.1.30
   ATP + Glycerol -> H+ + ADP + Glycerol-3-phosphate  (cytosol)
   Genes: CP102254_1_624
Subsystem: glycerol degradation I

1. L-Cysteine:2-oxoglutarate aminotransferase, EC 2.6.1.1, 2.6.1.57, 2.6.1.27
   2-Oxoglutarate + L-Cysteine <-> L-Glutamate + Mercaptopyruvate  (cytosol)
   Genes: CP102254_1_1375 or CP102254_1_2541 or CP102254_1_405 or CP102254_1_563
Subsystem: L-cysteine degradation III